Reactions with no subsystem in Staphylococcus aureus subsp. aureus Mu3 (part 2 of 4)
Subsystem of Staphylococcus_aureus_subsp._aureus_Mu3_SEED_model (yw595/SEED), a genome-scale metabolic model of Staphylococcus aureus subsp. aureus Mu3. It holds 583 reactions and 228 genes.

- H+ + Malonyl-acyl-carrierprotein- + 2-methylbutyryl-ACP → CO2 + ACP + 4-methyl-3-oxo-hexanoyl-ACP in the cytosol. 4-methyl-3-oxo-hexanoyl-ACP:malonyl-[acyl-carrier-protein] C-acyltransferase (decarboxylating) (EC 2.3.1.0), encoded by peg.902 and peg.902 and peg.903.
- CoA + Myristoyl-ACP ⇌ Myristoyl-CoA + ACP in the cytosol. tetradecanoyl-ACP:[acyl-carrier-protein] transferase (EC 2.3.1.1), encoded by peg.1126.
- CoA + 14-methyl-hexa-decanoyl-ACP ⇌ fa12coa + ACP in the cytosol. 14-methyl-hexa-decanoyl-ACP:[acyl-carrier-protein] transferase (EC 2.3.1.0), encoded by peg.1126.
- CoA + 15-methyl-hexa-decanoyl-ACP ⇌ fa11coa + ACP in the cytosol. 15-methyl-hexa-decanoyl-ACP:[acyl-carrier-protein] transferase (EC 2.3.1.0), encoded by peg.1126.
- fa11coa + 1-isoheptadecanoyl-sn-glycerol 3-phosphate → CoA + 1,2-diisoheptadecanoyl-sn-glycerol 3-phosphate in the cytosol. isoheptadecanoyl-1-acylglycerol-3-phosphate O-acyltransferase (EC 2.3.1.51), encoded by peg.1594.
- CTP + 1,2-diisoheptadecanoyl-sn-glycerol 3-phosphate ⇌ PPi + CDP-1,2-diisoheptadecanoylglycerol in the cytosol. isoheptadecanoyl-phosphatidate cytidylyltransferase (EC 2.7.7.41), encoded by peg.1157.
- L-Serine + CDP-1,2-diisoheptadecanoylglycerol → CMP + H+ + Diisoheptadecanoylphosphatidylserine in the cytosol. isoheptadecanoyl-CDPdiacylglycerol-serine O-phosphatidyltransferase (EC 2.7.8.8), encoded by INITIALGAPFILLING.
- 2 H+ + Diisoheptadecanoylphosphatidylserine ⇌ CO2 + Diisoheptadecanoylphosphatidylethanolamine in the cytosol. isoheptadecanoyl-phosphatidylserine decarboxylase (EC 4.1.1.65), encoded by INITIALGAPFILLING.
- 0.0003477 Diisoheptadecanoylphosphatidylethanolamine + 0.0003937 Diisotetradecanoylphosphatidylethanolamine + 0.0003771 Diisopentadecanoylphosphatidylethanolamine + 0.0003618 Diisohexadecanoylphosphatidylethanolamine ⇌ Isobranched phosphatidylethanolamine in the cytosol. Isobranched phosphatidylethanolamine synthesis, encoded by UNIVERSAL.
- ATP + 1,2-Diisoheptadecanoyl-sn-glycerol ⇌ ADP + 1,2-diisoheptadecanoyl-sn-glycerol 3-phosphate in the cytosol. isoheptadecanoyl-Diacylglycerol kinase (EC 2.7.1.107), encoded by AUTOCOMPLETION.
- Glycerol-3-phosphate + fa11coa → CoA + 1-isoheptadecanoyl-sn-glycerol 3-phosphate in the cytosol. isoheptadecanoyl-glycerol-3-phosphate O-acyltransferase (EC 2.3.1.15), encoded by peg.1245 and peg.1125.
- CoA + Octodecanoyl-ACP ⇌ strcoa + ACP in the cytosol. stearyl-ACP:[acyl-carrier-protein] transferase (EC 2.3.1.3), encoded by peg.1126.
- strcoa + 1-octadecanoyl-sn-glycerol 3-phosphate → CoA + 1,2-dioctadecanoyl-sn-glycerol 3-phosphate in the cytosol. stearoyl-1-acylglycerol-3-phosphate O-acyltransferase (EC 2.3.1.51), encoded by peg.1594.
- CTP + 1,2-dioctadecanoyl-sn-glycerol 3-phosphate ⇌ PPi + CDP-1,2-dioctadecanoylglycerol in the cytosol. CDP-diacylglycerol synthetase (n-C18:0) (EC 2.7.7.41), encoded by peg.1157.
- H2O + 1,2-dioctadecanoyl-sn-glycerol 3-phosphate → Phosphate + H+ + 1,2-Diacyl-sn-glycerol dioctadecanoyl in the cytosol. Phosphatidate phosphatase (n-C18:0) (EC 3.1.3.4), encoded by AUTOCOMPLETION.
- UDP-glucose + 1,2-Diacyl-sn-glycerol dioctadecanoyl ⇌ UDP + Monoglucosyl-1,2 distearoylglycerol in the cytosol. stearoyl-UDP-glucosyltransferase (monoglucosyl), encoded by peg.934.
- UDP-glucose + Monoglucosyl-1,2 distearoylglycerol ⇌ UDP + Diglucosyl-1,2 distearoylglycerol in the cytosol. stearoyl-UDP-glucosyltransferase (diglucosyl), encoded by peg.934.
- 24 CDPglycerol + Diglucosyl-1,2 distearoylglycerol ⇌ 24 CMP + Stearoyllipoteichoic acid (n=24), linked, unsubstituted in the cytosol. stearoyl-lipoteichoic acid synthesis (n=24), linked, unsubstituted (EC 2.7.8.12), encoded by INITIALGAPFILLING.
- 24 ATP + 24 D-Alanine + Stearoyllipoteichoic acid (n=24), linked, unsubstituted → 24 PPi + 24 AMP + Stearoyllipoteichoic acid (n=24), linked, D-alanine substituted in the cytosol. stearoyl-lipoteichoic acid synthesis (n=24), unlinked, D-alanine substituted, encoded by peg.855.
- 24 UDP-glucose + Stearoyllipoteichoic acid (n=24), linked, unsubstituted ⇌ 24 UDP + Stearoyllipoteichoic acid (n=24), linked, glucose substituted in the cytosol. stearoyl-lipoteichoic acid synthesis (n=24), linked, glucose substituted (EC 2.4.1.52), encoded by peg.532.
- 24 UDP-N-acetylglucosamine + Stearoyllipoteichoic acid (n=24), linked, unsubstituted ⇌ 24 UDP + Stearoyllipoteichoic acid (n=24), linked, N-acetyl-D-glucosamine in the cytosol. stearoyl-lipoteichoic acid synthesis (n=24), linked, N-acetylglucosamine substituted (EC 2.7.8.-), encoded by peg.699.
- Glycerol-3-phosphate + strcoa → CoA + 1-octadecanoyl-sn-glycerol 3-phosphate in the cytosol. stearoyl-glycerol-3-phosphate O-acyltransferase (EC 2.3.1.15), encoded by peg.1245 and peg.1125.
- H2O + 1-octadecanoyl-sn-glycerol 3-phosphate ⇌ H+ + Glycerol-3-phosphate + ocdca in the cytosol. Lysophospholipase L1 (2-acylglycerophosphotidate, n-C18:0) (periplasm) (EC 3.1.1.5), encoded by peg.1197.
- Glycerol-3-phosphate + CDP-1,2-dihexadecanoylglycerol ⇌ CMP + Phosphatidylglycerophosphate dihexadecanoyl in the cytosol. Phosphatidylglycerol synthase (n-C16:0) (EC 2.7.8.5), encoded by peg.1179.
- Glycerol-3-phosphate + Tetradecenoyl-ACP → ACP + 1-tetradec-7-enoyl-sn-glycerol 3-phosphate in the cytosol. glycerol-3-phosphate acyltransferase (C14:1) (EC 2.3.1.15), encoded by peg.1245 and peg.1125.
- Tetradecenoyl-ACP + 1-tetradec-7-enoyl-sn-glycerol 3-phosphate → ACP + 1,2-ditetradec-7-enoyl-sn-glycerol 3-phosphate in the cytosol. 1-tetradec-7-enoyl-sn-glycerol 3-phosphate O-acyltransferase (n-C14:1) (EC 2.3.1.51), encoded by peg.1594.
- CTP + 1,2-ditetradec-7-enoyl-sn-glycerol 3-phosphate ⇌ PPi + CDP-1,2-ditetradec-7-enoylglycerol in the cytosol. CDP-diacylglycerol synthetase (n-C14:1) (EC 2.7.7.41), encoded by peg.1157.
- Glycerol-3-phosphate + CDP-1,2-ditetradec-7-enoylglycerol ⇌ CMP + Phosphatidylglycerophosphate ditetradec-7-enoyl in the cytosol. Phosphatidylglycerol synthase (n-C14:1) (EC 2.7.8.5), encoded by peg.1179.
- H2O + 1-tetradec-7-enoyl-sn-glycerol 3-phosphate ⇌ H+ + Glycerol-3-phosphate + tetradecenoate in the cytosol. Lysophospholipase L1 (2-acylglycerophosphotidate, n-C14:1) (periplasm) (EC 3.1.1.5), encoded by peg.1197.
- Glycerol-3-phosphate + Dodecanoyl-ACP → ACP + 1-dodecanoyl-sn-glycerol 3-phosphate in the cytosol. glycerol-3-phosphate acyltransferase (C12:0) (EC 2.3.1.15), encoded by peg.1245 and peg.1125.
- Dodecanoyl-ACP + 1-dodecanoyl-sn-glycerol 3-phosphate → ACP + 1,2-didodecanoyl-sn-glycerol 3-phosphate in the cytosol. 1-tetradecanoyl-sn-glycerol 3-phosphate O-acyltransferase (n-C12:0) (EC 2.3.1.51), encoded by peg.1594.
- CTP + 1,2-didodecanoyl-sn-glycerol 3-phosphate ⇌ PPi + CDP-1,2-didodecanoylglycerol in the cytosol. CDP-diacylglycerol synthetase (n-C12:0) (EC 2.7.7.41), encoded by peg.1157.
- Glycerol-3-phosphate + CDP-1,2-dihexadec-9-enoylglycerol ⇌ CMP + Phosphatidylglycerophosphate dihexadec-9-enoyl in the cytosol. Phosphatidylglycerol synthase (n-C16:1) (EC 2.7.8.5), encoded by peg.1179.
- H2O + 2-tetradec-7-enoyl-sn-glycerol 3-phosphate ⇌ H+ + Glycerol-3-phosphate + tetradecenoate in the cytosol. Lysophospholipase L2 (2-acylglycerophosphotidate, n-C14:1) (EC 3.1.1.5), encoded by peg.1197.
- Glycerol-3-phosphate + Octadecanoyl-ACP → ACP + 1-octadecanoyl-sn-glycerol 3-phosphate in the cytosol. glycerol-3-phosphate acyltransferase (C18:0) (EC 2.3.1.15), encoded by peg.1245 and peg.1125.
- Octadecanoyl-ACP + 1-octadecanoyl-sn-glycerol 3-phosphate → ACP + 1,2-dioctadecanoyl-sn-glycerol 3-phosphate in the cytosol. 1-octadecanoyl-sn-glycerol 3-phosphate O-acyltransferase (n-C18:0) (EC 2.3.1.51), encoded by peg.1594.
- H+ [extracellular] + Glycerol-3-phosphate [extracellular] ⇌ H+ [cytosol] + Glycerol-3-phosphate [cytosol]. glycerol-3-phosphate transport in via proton symport, encoded by peg.311 and peg.312.
- Glycerol-3-phosphate + CDP-1,2-dioctadec-11-enoylglycerol ⇌ CMP + Phosphatidylglycerophosphate dioctadec-11-enoyl in the cytosol. Phosphatidylglycerol synthase (n-C18:1) (EC 2.7.8.5), encoded by peg.1179.
- H2O + 2-dodecanoyl-sn-glycerol 3-phosphate ⇌ H+ + Glycerol-3-phosphate + ddca in the cytosol. Lysophospholipase L2 (2-acylglycerophosphotidate, n-C12:0) (EC 3.1.1.5), encoded by peg.1197.
- Glycerol-3-phosphate + Hexadecenoyl-ACP → ACP + 1-hexadec-9-enoyl-sn-glycerol 3-phosphate in the cytosol. glycerol-3-phosphate acyltransferase (C16:1) (EC 2.3.1.15), encoded by peg.1245 and peg.1125.
- Hexadecenoyl-ACP + 1-hexadec-9-enoyl-sn-glycerol 3-phosphate → ACP + 1,2-dihexadec-9-enoyl-sn-glycerol 3-phosphate in the cytosol. 1-hexadec-7-enoyl-sn-glycerol 3-phosphate O-acyltransferase (n-C16:1) (EC 2.3.1.51), encoded by peg.1594.
- CTP + 1,2-dihexadec-9-enoyl-sn-glycerol 3-phosphate ⇌ PPi + CDP-1,2-dihexadec-9-enoylglycerol in the cytosol. CDP-diacylglycerol synthetase (n-C16:1) (EC 2.7.7.41), encoded by peg.1157.
- H2O + 2-hexadec-9-enoyl-sn-glycerol 3-phosphate ⇌ H+ + Glycerol-3-phosphate + hexadecenoate in the cytosol. Lysophospholipase L2 (2-acylglycerophosphotidate, n-C16:1) (EC 3.1.1.5), encoded by peg.1197.
- H2O + 1-octadec-11-enoyl-sn-glycerol 3-phosphate ⇌ H+ + Glycerol-3-phosphate + octadecenoate in the cytosol. Lysophospholipase L1 (2-acylglycerophosphotidate, n-C18:1) (periplasm) (EC 3.1.1.5), encoded by peg.1197.
- Glycerol-3-phosphate + Octadecenoyl-ACP → ACP + 1-octadec-11-enoyl-sn-glycerol 3-phosphate in the cytosol. glycerol-3-phosphate acyltransferase (C18:1) (EC 2.3.1.15), encoded by peg.1245 and peg.1125.
- Octadecenoyl-ACP + 1-octadec-11-enoyl-sn-glycerol 3-phosphate → ACP + 1,2-dioctadec-11-enoyl-sn-glycerol 3-phosphate in the cytosol. 1-octadec-7-enoyl-sn-glycerol 3-phosphate O-acyltransferase (n-C18:1) (EC 2.3.1.51), encoded by peg.1594.
- CTP + 1,2-dioctadec-11-enoyl-sn-glycerol 3-phosphate ⇌ PPi + CDP-1,2-dioctadec-11-enoylglycerol in the cytosol. CDP-diacylglycerol synthetase (n-C18:1) (EC 2.7.7.41), encoded by peg.1157.
- H2O + 1-Acyl-sn-glycero-3-phosphoglycerol octadec-11-enoyl ⇌ H+ + Glycerophosphoglycerol + octadecenoate in the cytosol. Lysophospholipase L1 (2-acylglycerophosphoglycerol, n-C18:1) (periplasm) (EC 3.1.1.5), encoded by peg.1197.
- H2O + 1-Acyl-sn-glycero-3-phosphoglycerol hexadec-9-enoyl ⇌ H+ + Glycerophosphoglycerol + hexadecenoate in the cytosol. Lysophospholipase L1 (2-acylglycerophosphoglycerol, n-C16:1) (periplasm) (EC 3.1.1.5), encoded by peg.1197.
- H2O + 2-Acyl-sn-glycero-3-phosphoglycerol dodecanoyl ⇌ H+ + ddca + Glycerophosphoglycerol in the cytosol. Lysophospholipase L2 (2-acylglycerophosphoglycerol, n-C12:0) (EC 3.1.1.5), encoded by peg.1197.
- H2O + 2-Acyl-sn-glycero-3-phosphoethanolamine dodecanoyl ⇌ H+ + Glycerophosphoethanolamine + ddca in the cytosol. Lysophospholipase L2 (2-acylglycerophosphoethanolamine, n-C12:0) (EC 3.1.1.5), encoded by peg.1197.
- H2O + 2-Acyl-sn-glycero-3-phosphoethanolamine (n-C16:0) ⇌ H+ + Palmitate + Glycerophosphoethanolamine in the cytosol. Lysophospholipase L2 (2-acylglycerophosphoethanolamine, n-C16:0) (EC 3.1.1.5), encoded by peg.1197.
- H2O + 2-Acyl-sn-glycero-3-phosphoglycerol hexadecanoyl ⇌ H+ + Palmitate + Glycerophosphoglycerol in the cytosol. Lysophospholipase L2 (2-acylglycerophosphoglycerol, n-C16:0) (EC 3.1.1.5), encoded by peg.1197.
- H2O + 2-Acyl-sn-glycero-3-phosphoglycerol hexadec-9-enoyl ⇌ H+ + Glycerophosphoglycerol + hexadecenoate in the cytosol. Lysophospholipase L2 (2-acylglycerophosphoglycerol, n-C16:1) (EC 3.1.1.5), encoded by peg.1197.
- H2O + 2-Acyl-sn-glycero-3-phosphoglycerol tetradec-7-enoyl ⇌ H+ + Glycerophosphoglycerol + tetradecenoate in the cytosol. Lysophospholipase L2 (2-acylglycerophosphoglycerol, n-C14:1) (EC 3.1.1.5), encoded by peg.1197.
- H2O + 1-Acyl-sn-glycero-3-phosphoglycerol tetradec-7-enoyl ⇌ H+ + Glycerophosphoglycerol + tetradecenoate in the cytosol. Lysophospholipase L1 (2-acylglycerophosphoglycerol, n-C14:1) (periplasm) (EC 3.1.1.5), encoded by peg.1197.
- H2O + 1-Acyl-sn-glycero-3-phosphoglycerol tetradecanoyl ⇌ H+ + Glycerophosphoglycerol + Myristic acid in the cytosol. Lysophospholipase L1 (2-acylglycerophosphoglycerol, n-C14:0) (periplasm) (EC 3.1.1.5), encoded by peg.1197.
- H2O + 1-Acyl-sn-glycero-3-phosphoglycerol octadecanoyl ⇌ H+ + ocdca + Glycerophosphoglycerol in the cytosol. Lysophospholipase L1 (2-acylglycerophosphoglycerol, n-C18:0) (periplasm) (EC 3.1.1.5), encoded by peg.1197.
- ATP + CoA + H+ + ocdca → PPi + AMP + strcoa in the cytosol. fatty-acid--CoA ligase (octadecanoate) (EC 6.2.1.3), encoded by (peg.541) or (peg.212).
- H2O + 2-Acyl-sn-glycero-3-phosphoethanolamine (n-C18:0) ⇌ H+ + Glycerophosphoethanolamine + ocdca in the cytosol. Lysophospholipase L2 (2-acylglycerophosphoethanolamine, n-C18:0) (EC 3.1.1.5), encoded by peg.1197.
- H2O + 1-Acyl-sn-glycero-3-phosphoethanolamine tetradecanoyl ⇌ H+ + Glycerophosphoethanolamine + Myristic acid in the cytosol. Lysophospholipase L1 (2-acylglycerophosphoethanolamine, n-C14:0) (periplasm) (EC 3.1.1.5), encoded by peg.1197.
- H2O + 2-Acyl-sn-glycero-3-phosphoethanolamine tetradecanoyl ⇌ H+ + Glycerophosphoethanolamine + Myristic acid in the cytosol. Lysophospholipase L2 (2-acylglycerophosphoethanolamine, n-C14:0) (EC 3.1.1.5), encoded by peg.1197.
- ATP + CoA + H+ + Myristic acid → PPi + AMP + Myristoyl-CoA in the cytosol. fatty-acid--CoA ligase (tetradecanoate) (EC 6.2.1.3), encoded by (peg.541) or (peg.212).
- H2O + 2-Acyl-sn-glycero-3-phosphoglycerol tetradecanoyl ⇌ H+ + Glycerophosphoglycerol + Myristic acid in the cytosol. Lysophospholipase L2 (2-acylglycerophosphoglycerol, n-C14:0) (EC 3.1.1.5), encoded by peg.1197.
- H2O + 2-Acyl-sn-glycero-3-phosphoglycerol octadecanoyl ⇌ H+ + ocdca + Glycerophosphoglycerol in the cytosol. Lysophospholipase L2 (2-acylglycerophosphoglycerol, n-C18:0) (EC 3.1.1.5), encoded by peg.1197.
- H2O + phosphatidylethanolamine dioctadecanoyl ⇌ H+ + ocdca + 2-Acyl-sn-glycero-3-phosphoethanolamine (n-C18:0) in the cytosol. Phospholipase A1 (phosphatidylethanolamine, n-C18:0) (periplasm) (EC 3.1.1.32), encoded by AUTOCOMPLETION.
- ATP + CoA + H+ + hexadecenoate → PPi + AMP + Hexadecenoyl-CoA in the cytosol. fatty-acid--CoA ligase (hexadecenoate), peroxisomal (EC 6.2.1.3), encoded by (peg.541) or (peg.212).
- ATP + CoA + H+ + octadecenoate → PPi + AMP + Octadecenoyl-CoA in the cytosol. fatty-acid--CoA ligase (octadecenoate) (EC 6.2.1.3), encoded by (peg.541) or (peg.212).
- NADPH + H+ + 4-methyl-3-oxo-hexanoyl-ACP ⇌ NADP + 4-methyl-3-hydroxy-hexanoyl-ACP in the cytosol. 4-methyl-3-oxo-hexanoyl-ACP:NADP+ oxidoreductase (EC 1.1.1.0), encoded by peg.1127.
- 4-methyl-3-hydroxy-hexanoyl-ACP ⇌ H2O + 4-methyl-trans-hex-2-enoyl-ACP in the cytosol. 4-methyl-3-hydroxy-hexanoyl-ACP hydro-lyase (EC 4.2.1.0), encoded by peg.1934.
- NADH + H+ + 4-methyl-trans-hex-2-enoyl-ACP → NAD + 4-methyl-hexanoyl-ACP in the cytosol. 4-methyl-trans-hex-2-enoyl-ACP:NAD+ oxidoreductase (A-specific) (EC 1.3.1.0), encoded by peg.928.
- H+ + Malonyl-acyl-carrierprotein- + 4-methyl-hexanoyl-ACP → CO2 + ACP + 6-methyl-3-oxo-octanoyl-ACP in the cytosol. 4-methyl-hexanoyl-ACP:malonyl-[acyl-carrier-protein] C-acyltransferase (decarboxylating) (EC 2.3.1.0), encoded by peg.902 and peg.902 and peg.903.
- NADPH + H+ + 6-methyl-3-oxo-octanoyl-ACP ⇌ NADP + 6-methyl-3-hydroxy-octanoyl-ACP in the cytosol. 6-methyl-3-oxo-octanoyl-ACP:NADP+ oxidoreductase (EC 1.1.1.0), encoded by peg.1127.
- 6-methyl-3-hydroxy-octanoyl-ACP ⇌ H2O + 6-methyl-trans-oct-2-enoyl-ACP in the cytosol. 6-methyl-3-hydroxy-octanoyl-ACP hydro-lyase (EC 4.2.1.0), encoded by peg.1934.
- NADH + H+ + 6-methyl-trans-oct-2-enoyl-ACP → NAD + 6-methyl-octanoyl-ACP in the cytosol. 6-methyl-trans-oct-2-enoyl-ACP:NAD+ oxidoreductase (A-specific) (EC 1.3.1.0), encoded by peg.928.
- H+ + Malonyl-acyl-carrierprotein- + 6-methyl-octanoyl-ACP → CO2 + ACP + 8-methyl-3-oxo-decanoyl-ACP in the cytosol. 6-methyl-octanoyl-ACP:malonyl-[acyl-carrier-protein] C-acyltransferase (decarboxylating) (EC 2.3.1.0), encoded by peg.902 and peg.902 and peg.903.
- NADPH + H+ + 8-methyl-3-oxo-decanoyl-ACP ⇌ NADP + 8-methyl-3-hydroxy-decanoyl-ACP in the cytosol. 8-methyl-3-oxo-decanoyl-ACP:NADP+ oxidoreductase (EC 1.1.1.0), encoded by peg.1127.
- 8-methyl-3-hydroxy-decanoyl-ACP ⇌ H2O + 8-methyl-trans-dec-2-enoyl-ACP in the cytosol. 8-methyl-3-hydroxy-decanoyl-ACP hydro-lyase (EC 4.2.1.0), encoded by peg.1934.
- NADH + H+ + 8-methyl-trans-dec-2-enoyl-ACP → NAD + 8-methyl-decanoyl-ACP in the cytosol. 8-methyl-trans-dec-2-enoyl-ACP:NAD+ oxidoreductase (A-specific) (EC 1.3.1.0), encoded by peg.928.
- H+ + Malonyl-acyl-carrierprotein- + 8-methyl-decanoyl-ACP → CO2 + ACP + 10-methyl-3-oxo-dodecanoyl-ACP in the cytosol. 8-methyl-decanoyl-ACP:malonyl-[acyl-carrier-protein] C-acyltransferase (decarboxylating) (EC 2.3.1.0), encoded by peg.902 and peg.902 and peg.903.
- NADPH + H+ + 10-methyl-3-oxo-dodecanoyl-ACP ⇌ NADP + 10-methyl-3-hydroxy-dodecanoyl-ACP in the cytosol. 10-methyl-3-oxo-dodecanoyl-ACP:NADP+ oxidoreductase (EC 1.1.1.0), encoded by peg.1127.
- 10-methyl-3-hydroxy-dodecanoyl-ACP ⇌ H2O + 10-methyl-trans-dodec-2-enoyl-ACP in the cytosol. 10-methyl-3-hydroxy-dodecanoyl-ACP hydro-lyase (EC 4.2.1.0), encoded by peg.1934.
- NADH + H+ + 10-methyl-trans-dodec-2-enoyl-ACP → NAD + 10-methyl-dodecanoyl-ACP in the cytosol. 10-methyl-trans-dodec-2-enoyl-ACP:NAD+ oxidoreductase (A-specific) (EC 1.3.1.0), encoded by peg.928.
- H+ + Malonyl-acyl-carrierprotein- + 10-methyl-dodecanoyl-ACP → CO2 + ACP + 12-methyl-3-oxo-tetra-decanoyl-ACP in the cytosol. 10-methyl-dodecanoyl-ACP:malonyl-[acyl-carrier-protein] C-acyltransferase (decarboxylating) (EC 2.3.1.0), encoded by peg.902 and peg.902 and peg.903.
- NADPH + H+ + 12-methyl-3-oxo-tetra-decanoyl-ACP ⇌ NADP + 12-methyl-3-hydroxy-tetra-decanoyl-ACP in the cytosol. 12-methyl-3-oxo-tetra-decanoyl-ACP:NADP+ oxidoreductase (EC 1.1.1.0), encoded by peg.1127.
- 12-methyl-3-hydroxy-tetra-decanoyl-ACP ⇌ H2O + 12-methyl-trans-tetra-dec-2-enoyl-ACP in the cytosol. 12-methyl-3-hydroxy-tetra-decanoyl-ACP hydro-lyase (EC 4.2.1.0), encoded by peg.1934.
- NADH + H+ + 12-methyl-trans-tetra-dec-2-enoyl-ACP → NAD + 12-methyl-tetra-decanoyl-ACP in the cytosol. 12-methyl-trans-tetra-dec-2-enoyl-ACP:NAD+ oxidoreductase (A-specific) (EC 1.3.1.0), encoded by peg.928.
- H+ + Malonyl-acyl-carrierprotein- + 12-methyl-tetra-decanoyl-ACP → CO2 + ACP + 14-methyl-3-oxo-hexa-decanoyl-ACP in the cytosol. 12-methyl-tetra-decanoyl-ACP:malonyl-[acyl-carrier-protein] C-acyltransferase (decarboxylating) (EC 2.3.1.0), encoded by peg.902 and peg.902 and peg.903.
- NADPH + H+ + 14-methyl-3-oxo-hexa-decanoyl-ACP ⇌ NADP + 14-methyl-3-hydroxy-hexa-decanoyl-ACP in the cytosol. 14-methyl-3-oxo-hexa-decanoyl-ACP:NADP+ oxidoreductase (EC 1.1.1.0), encoded by peg.1127.
- 14-methyl-3-hydroxy-hexa-decanoyl-ACP ⇌ H2O + 14-methyl-trans-hexa-dec-2-enoyl-ACP in the cytosol. 14-methyl-3-hydroxy-hexa-decanoyl-ACP hydro-lyase (EC 4.2.1.0), encoded by peg.1934.
- NADH + H+ + 14-methyl-trans-hexa-dec-2-enoyl-ACP → NAD + 14-methyl-hexa-decanoyl-ACP in the cytosol. 14-methyl-trans-hexa-dec-2-enoyl-ACP:NAD+ oxidoreductase (A-specific) (EC 1.3.1.0), encoded by peg.928.
- Palmitoyl-CoA + 1-hexadecanoyl-sn-glycerol 3-phosphate → CoA + 1,2-dihexadecanoyl-sn-glycerol 3-phosphate in the cytosol. palmitoyl-1-acylglycerol-3-phosphate O-acyltransferase (EC 2.3.1.51), encoded by peg.1594.
- CTP + 1,2-dihexadecanoyl-sn-glycerol 3-phosphate ⇌ PPi + CDP-1,2-dihexadecanoylglycerol in the cytosol. CDP-diacylglycerol synthetase (n-C16:0) (EC 2.7.7.41), encoded by peg.1157.
- Palmitoyl-ACP + 1-hexadecanoyl-sn-glycerol 3-phosphate → ACP + 1,2-dihexadecanoyl-sn-glycerol 3-phosphate in the cytosol. 1-hexadecanoyl-sn-glycerol 3-phosphate O-acyltransferase (n-C16:0) (EC 2.3.1.51), encoded by peg.1594.
- Myristoyl-ACP + 1-tetradecanoyl-sn-glycerol 3-phosphate → ACP + 1,2-ditetradecanoyl-sn-glycerol 3-phosphate in the cytosol. 1-tetradecanoyl-sn-glycerol 3-phosphate O-acyltransferase (n-C14:0) (EC 2.3.1.51), encoded by peg.1594.
- 0.0002371 Isoheptadecanoylcardiolipin (B. subtilis) + 0.0002576 Isopentadecanoylcardiolipin (B. subtilis) + 0.0002469 Isohexadecanoylcardiolipin (B. subtilis) ⇌ Isobranched carbiolipin in the cytosol. Isobranched carbiolipin synthesis, encoded by UNIVERSAL.
- 0.0003338 Diisoheptadecanoylphosphatidylglycerol + 0.0003759 Diisotetradecanoylphosphatidylglycerol + 0.0003608 Diisopentadecanoylphosphatidylglycerol + 0.0003467 Diisohexadecanoylphosphatidylglycerol ⇌ Isobranched phosphatidylglycerol in the cytosol. Isobranched phosphatidylglycerol synthesis, encoded by UNIVERSAL.
- NADPH + H+ + 5-methyl-3-oxo-hexanoyl-ACP ⇌ NADP + 5-methyl-3-hydroxy-hexanoyl-ACP in the cytosol. 5-methyl-3-oxo-hexanoyl-ACP:NADP+ oxidoreductase (EC 1.1.1.0), encoded by peg.1127.
- 5-methyl-3-hydroxy-hexanoyl-ACP ⇌ H2O + 5-methyl-trans-hex-2-enoyl-ACP in the cytosol. 5-methyl-3-hydroxy-hexanoyl-ACP hydro-lyase (EC 4.2.1.0), encoded by peg.1934.
- NADH + H+ + 5-methyl-trans-hex-2-enoyl-ACP → NAD + 5-methyl-hexanoyl-ACP in the cytosol. 5-methyl-trans-hex-2-enoyl-ACP:NAD+ oxidoreductase (A-specific) (EC 1.3.1.0), encoded by peg.928.
- H+ + Malonyl-acyl-carrierprotein- + 5-methyl-hexanoyl-ACP → CO2 + ACP + 7-methyl-3-oxo-octanoyl-ACP in the cytosol. 5-methyl-hexanoyl-ACP:malonyl-[acyl-carrier-protein] C-acyltransferase (decarboxylating) (EC 2.3.1.0), encoded by peg.902 and peg.902 and peg.903.
- NADPH + H+ + 7-methyl-3-oxo-octanoyl-ACP ⇌ NADP + 7-methyl-3-hydroxy-octanoyl-ACP in the cytosol. 7-methyl-3-oxo-octanoyl-ACP:NADP+ oxidoreductase (EC 1.1.1.0), encoded by peg.1127.
- 7-methyl-3-hydroxy-octanoyl-ACP ⇌ H2O + 7-methyl-trans-oct-2-enoyl-ACP in the cytosol. 7-methyl-3-hydroxy-octanoyl-ACP hydro-lyase (EC 4.2.1.0), encoded by peg.1934.
- NADH + H+ + 7-methyl-trans-oct-2-enoyl-ACP → NAD + 7-methyl-octanoyl-ACP in the cytosol. 7-methyl-trans-oct-2-enoyl-ACP:NAD+ oxidoreductase (A-specific) (EC 1.3.1.0), encoded by peg.928.
- H+ + Malonyl-acyl-carrierprotein- + 7-methyl-octanoyl-ACP → CO2 + ACP + 9-methyl-3-oxo-decanoyl-ACP in the cytosol. 7-methyl-octanoyl-ACP:malonyl-[acyl-carrier-protein] C-acyltransferase (decarboxylating) (EC 2.3.1.0), encoded by peg.902 and peg.902 and peg.903.
- NADPH + H+ + 9-methyl-3-oxo-decanoyl-ACP ⇌ NADP + 9-methyl-3-hydroxy-decanoyl-ACP in the cytosol. 9-methyl-3-oxo-decanoyl-ACP:NADP+ oxidoreductase (EC 1.1.1.0), encoded by peg.1127.
- 9-methyl-3-hydroxy-decanoyl-ACP ⇌ H2O + 9-methyl-trans-dec-2-enoyl-ACP in the cytosol. 9-methyl-3-hydroxy-decanoyl-ACP hydro-lyase (EC 4.2.1.0), encoded by peg.1934.
- NADH + H+ + 9-methyl-trans-dec-2-enoyl-ACP → NAD + 9-methyl-decanoyl-ACP in the cytosol. 9-methyl-trans-dec-2-enoyl-ACP:NAD+ oxidoreductase (A-specific) (EC 1.3.1.0), encoded by peg.928.
- H+ + Malonyl-acyl-carrierprotein- + 9-methyl-decanoyl-ACP → CO2 + ACP + 11-methyl-3-oxo-dodecanoyl-ACP in the cytosol. 9-methyl-decanoyl-ACP:malonyl-[acyl-carrier-protein] C-acyltransferase (decarboxylating) (EC 2.3.1.0), encoded by peg.902 and peg.902 and peg.903.
- NADPH + H+ + 11-methyl-3-oxo-dodecanoyl-ACP ⇌ NADP + 11-methyl-3-hydroxy-dodecanoyl-ACP in the cytosol. 11-methyl-3-oxo-dodecanoyl-ACP:NADP+ oxidoreductase (EC 1.1.1.0), encoded by peg.1127.
- 11-methyl-3-hydroxy-dodecanoyl-ACP ⇌ H2O + 11-methyl-trans-dodec-2-enoyl-ACP in the cytosol. 11-methyl-3-hydroxy-dodecanoyl-ACP hydro-lyase (EC 4.2.1.0), encoded by peg.1934.
- NADH + H+ + 11-methyl-trans-dodec-2-enoyl-ACP → NAD + 11-methyl-dodecanoyl-ACP in the cytosol. 11-methyl-trans-dodec-2-enoyl-ACP:NAD+ oxidoreductase (A-specific) (EC 1.3.1.0), encoded by peg.928.
- H+ + Malonyl-acyl-carrierprotein- + 11-methyl-dodecanoyl-ACP → CO2 + ACP + 13-methyl-3-oxo-tetra-decanoyl-ACP in the cytosol. 11-methyl-dodecanoyl-ACP:malonyl-[acyl-carrier-protein] C-acyltransferase (decarboxylating) (EC 2.3.1.0), encoded by peg.902 and peg.902 and peg.903.
- NADPH + H+ + 13-methyl-3-oxo-tetra-decanoyl-ACP ⇌ NADP + 13-methyl-3-hydroxy-tetra-decanoyl-ACP in the cytosol. 13-methyl-3-oxo-tetra-decanoyl-ACP:NADP+ oxidoreductase (EC 1.1.1.0), encoded by peg.1127.
- 13-methyl-3-hydroxy-tetra-decanoyl-ACP ⇌ H2O + 13-methyl-trans-tetra-dec-2-enoyl-ACP in the cytosol. 13-methyl-3-hydroxy-tetra-decanoyl-ACP hydro-lyase (EC 4.2.1.0), encoded by peg.1934.
- NADH + H+ + 13-methyl-trans-tetra-dec-2-enoyl-ACP → NAD + 13-methyl-tetra-decanoyl-ACP in the cytosol. 13-methyl-trans-tetra-dec-2-enoyl-ACP:NAD+ oxidoreductase (A-specific) (EC 1.3.1.0), encoded by peg.928.
- H+ + Malonyl-acyl-carrierprotein- + 13-methyl-tetra-decanoyl-ACP → CO2 + ACP + 15-methyl-3-oxo-hexa-decanoyl-ACP in the cytosol. 13-methyl-tetra-decanoyl-ACP:malonyl-[acyl-carrier-protein] C-acyltransferase (decarboxylating) (EC 2.3.1.0), encoded by peg.902 and peg.902 and peg.903.
- NADPH + H+ + 15-methyl-3-oxo-hexa-decanoyl-ACP ⇌ NADP + 15-methyl-3-hydroxy-hexa-decanoyl-ACP in the cytosol. 15-methyl-3-oxo-hexa-decanoyl-ACP:NADP+ oxidoreductase (EC 1.1.1.0), encoded by peg.1127.
- 15-methyl-3-hydroxy-hexa-decanoyl-ACP ⇌ H2O + 15-methyl-trans-hexa-dec-2-enoyl-ACP in the cytosol. 15-methyl-3-hydroxy-hexa-decanoyl-ACP hydro-lyase (EC 4.2.1.0), encoded by peg.1934.
- NADH + H+ + 15-methyl-trans-hexa-dec-2-enoyl-ACP → NAD + 15-methyl-hexa-decanoyl-ACP in the cytosol. 15-methyl-trans-hexa-dec-2-enoyl-ACP:NAD+ oxidoreductase (A-specific) (EC 1.3.1.0), encoded by peg.928.
- NADPH + H+ + 4-methyl-3-oxo-pentanoyl-ACP ⇌ NADP + 4-methyl-3-hydroxy-pentanoyl-ACP in the cytosol. 4-methyl-3-oxo-pentanoyl-ACP:NADP+ oxidoreductase (EC 1.1.1.0), encoded by peg.1127.
- 4-methyl-3-hydroxy-pentanoyl-ACP ⇌ H2O + 4-methyl-trans-pent-2-enoyl-ACP in the cytosol. 4-methyl-3-hydroxy-pentanoyl-ACP hydro-lyase (EC 4.2.1.0), encoded by peg.1934.
- NADH + H+ + 4-methyl-trans-pent-2-enoyl-ACP → NAD + 4-methyl-pentanoyl-ACP in the cytosol. 4-methyl-trans-pent-2-enoyl-ACP:NAD+ oxidoreductase (A-specific) (EC 1.3.1.0), encoded by peg.928.
- H+ + Malonyl-acyl-carrierprotein- + 4-methyl-pentanoyl-ACP → CO2 + ACP + 6-methyl-3-oxo-heptanoyl-ACP in the cytosol. 4-methyl-pentanoyl-ACP:malonyl-[acyl-carrier-protein] C-acyltransferase (decarboxylating) (EC 2.3.1.0), encoded by peg.902 and peg.902 and peg.903.
- NADPH + H+ + 6-methyl-3-oxo-heptanoyl-ACP ⇌ NADP + 6-methyl-3-hydroxy-heptanoyl-ACP in the cytosol. 6-methyl-3-oxo-heptanoyl-ACP:NADP+ oxidoreductase (EC 1.1.1.0), encoded by peg.1127.
- 6-methyl-3-hydroxy-heptanoyl-ACP ⇌ H2O + 6-methyl-trans-hept-2-enoyl-ACP in the cytosol. 6-methyl-3-hydroxy-heptanoyl-ACP hydro-lyase (EC 4.2.1.0), encoded by peg.1934.
- NADH + H+ + 6-methyl-trans-hept-2-enoyl-ACP → NAD + 6-methyl-heptanoyl-ACP in the cytosol. 6-methyl-trans-hept-2-enoyl-ACP:NAD+ oxidoreductase (A-specific) (EC 1.3.1.0), encoded by peg.928.
- H+ + Malonyl-acyl-carrierprotein- + 6-methyl-heptanoyl-ACP → CO2 + ACP + 8-methyl-3-oxo-nonanoyl-ACP in the cytosol. 6-methyl-heptanoyl-ACP:malonyl-[acyl-carrier-protein] C-acyltransferase (decarboxylating) (EC 2.3.1.0), encoded by peg.902 and peg.902 and peg.903.
- NADPH + H+ + 8-methyl-3-oxo-nonanoyl-ACP ⇌ NADP + 8-methyl-3-hydroxy-nonanoyl-ACP in the cytosol. 8-methyl-3-oxo-nonanoyl-ACP:NADP+ oxidoreductase (EC 1.1.1.0), encoded by peg.1127.
- 8-methyl-3-hydroxy-nonanoyl-ACP ⇌ H2O + 8-methyl-trans-non-2-enoyl-ACP in the cytosol. 8-methyl-3-hydroxy-nonanoyl-ACP hydro-lyase (EC 4.2.1.0), encoded by peg.1934.
- NADH + H+ + 8-methyl-trans-non-2-enoyl-ACP → NAD + 8-methyl-nonanoyl-ACP in the cytosol. 8-methyl-trans-non-2-enoyl-ACP:NAD+ oxidoreductase (A-specific) (EC 1.3.1.0), encoded by peg.928.
- H+ + Malonyl-acyl-carrierprotein- + 8-methyl-nonanoyl-ACP → CO2 + ACP + 10-methyl-3-oxo-undecanoyl-ACP in the cytosol. 8-methyl-nonanoyl-ACP:malonyl-[acyl-carrier-protein] C-acyltransferase (decarboxylating) (EC 2.3.1.0), encoded by peg.902 and peg.902 and peg.903.
- NADPH + H+ + 10-methyl-3-oxo-undecanoyl-ACP ⇌ NADP + 10-methyl-3-hydroxy-undecanoyl-ACP in the cytosol. 10-methyl-3-oxo-undecanoyl-ACP:NADP+ oxidoreductase (EC 1.1.1.0), encoded by peg.1127.
- 10-methyl-3-hydroxy-undecanoyl-ACP ⇌ H2O + 10-methyl-trans-undec-2-enoyl-ACP in the cytosol. 10-methyl-3-hydroxy-undecanoyl-ACP hydro-lyase (EC 4.2.1.0), encoded by peg.1934.
- NADH + H+ + 10-methyl-trans-undec-2-enoyl-ACP → NAD + 10-methyl-undecanoyl-ACP in the cytosol. 10-methyl-trans-undec-2-enoyl-ACP:NAD+ oxidoreductase (A-specific) (EC 1.3.1.0), encoded by peg.928.
- H+ + Malonyl-acyl-carrierprotein- + 10-methyl-undecanoyl-ACP → CO2 + ACP + 12-methyl-3-oxo-tridecanoyl-ACP in the cytosol. 10-methyl-undecanoyl-ACP:malonyl-[acyl-carrier-protein] C-acyltransferase (decarboxylating) (EC 2.3.1.0), encoded by peg.902 and peg.902 and peg.903.
- NADPH + H+ + 12-methyl-3-oxo-tridecanoyl-ACP ⇌ NADP + 12-methyl-3-hydroxy-tridecanoyl-ACP in the cytosol. 12-methyl-3-oxo-tridecanoyl-ACP:NADP+ oxidoreductase (EC 1.1.1.0), encoded by peg.1127.
- 12-methyl-3-hydroxy-tridecanoyl-ACP ⇌ H2O + 12-methyl-trans-tridec-2-enoyl-ACP in the cytosol. 12-methyl-3-hydroxy-tridecanoyl-ACP hydro-lyase (EC 4.2.1.0), encoded by peg.1934.
- NADH + H+ + 12-methyl-trans-tridec-2-enoyl-ACP → NAD + 12-methyl-tridecanoyl-ACP in the cytosol. 12-methyl-trans-tridec-2-enoyl-ACP:NAD+ oxidoreductase (A-specific) (EC 1.3.1.0), encoded by peg.928.
- H+ + Malonyl-acyl-carrierprotein- + 12-methyl-tridecanoyl-ACP → CO2 + ACP + 14-methyl-3-oxo-pentadecanoyl-ACP in the cytosol. 12-methyl-tridecanoyl-ACP:malonyl-[acyl-carrier-protein] C-acyltransferase (decarboxylating) (EC 2.3.1.0), encoded by peg.902 and peg.902 and peg.903.
- NADPH + H+ + 14-methyl-3-oxo-pentadecanoyl-ACP ⇌ NADP + 14-methyl-3-hydroxy-pentadecanoyl-ACP in the cytosol. 14-methyl-3-oxo-pentadecanoyl-ACP:NADP+ oxidoreductase (EC 1.1.1.0), encoded by peg.1127.
- 14-methyl-3-hydroxy-pentadecanoyl-ACP ⇌ H2O + 14-methyl-trans-pentadec-2-enoyl-ACP in the cytosol. 14-methyl-3-hydroxy-pentadecanoyl-ACP hydro-lyase (EC 4.2.1.0), encoded by peg.1934.
- NADH + H+ + 14-methyl-trans-pentadec-2-enoyl-ACP → NAD + 14-methyl-pentadecanoyl-ACP in the cytosol. 14-methyl-trans-pentadec-2-enoyl-ACP:NAD+ oxidoreductase (A-specific) (EC 1.3.1.0), encoded by peg.928.